Pathway: Metabolic pathways - Drosophila erecta (part 7 of 9)
KEGG pathway der01100
Organism: Drosophila erecta (Eukaryotes > Animals > Insects > Diptera)
The steps and any description are KEGG's general ones. This genome's genes are matched to them by orthology.

Further reactions
* 1-Phosphatidyl-D-myo-inositol <=> Inositol 1-phosphate. 1-Phosphatidyl-D-myo-inositol + H2O <=> Inositol 1-phosphate + 1,2-Diacyl-sn-glycerol (R03332, EC 3.1.4.11). Catalysed by phosphatidylinositol phospholipase C, gamma-1: sl; phosphatidylinositol phospholipase C, beta: Plc21C, norpA.
* Inositol 1-phosphate <=> myo-Inositol. Inositol 1-phosphate + H2O <=> myo-Inositol + Orthophosphate (R01185, EC 3.1.3.25). Catalysed by myo-inositol-1(or 4)-monophosphatase: 26526842, 6544409, 6544410, 6544411, 6546275, 6546276.
* myo-Inositol + CDP-diacylglycerol <=> 1-Phosphatidyl-D-myo-inositol. CDP-diacylglycerol + myo-Inositol <=> CMP + 1-Phosphatidyl-D-myo-inositol (R01802, EC 2.7.8.11). Catalysed by CDP-diacylglycerol--inositol 3-phosphatidyltransferase: Pis (6550740).
* 1-Phosphatidyl-D-myo-inositol <=> 1-Phosphatidyl-1D-myo-inositol 3-phosphate. ATP + 1-Phosphatidyl-D-myo-inositol <=> ADP + 1-Phosphatidyl-1D-myo-inositol 3-phosphate (R03362, EC 2.7.1.137). Catalysed by phosphatidylinositol 3-kinase: Pi3K59F (6547886).
* 1-Phosphatidyl-D-myo-inositol <=> 1-Phosphatidyl-1D-myo-inositol 3-phosphate. 1-Phosphatidyl-1D-myo-inositol 3-phosphate + H2O <=> 1-Phosphatidyl-D-myo-inositol + Orthophosphate (R03363, EC 3.1.3.67). Catalysed by phosphatidylinositol-3,4,5-trisphosphate 3-phosphatase and dual-specificity protein phosphatase PTEN: Pten (6541174).
* 1-Phosphatidyl-D-myo-inositol <=> 1-Phosphatidyl-1D-myo-inositol 4-phosphate. 1-Phosphatidyl-1D-myo-inositol 4-phosphate + H2O <=> 1-Phosphatidyl-D-myo-inositol + Orthophosphate (R11680, EC 3.1.3.-). Catalysed by phosphatidylinositol 4-phosphatase: Sac1 (6545540); phosphatidylinositol 4-phosphatase: sp3 (6553402).
* 1-Phosphatidyl-1D-myo-inositol 4-phosphate <=> 1-Phosphatidyl-D-myo-inositol 4,5-bisphosphate. 1-Phosphatidyl-D-myo-inositol 4,5-bisphosphate + H2O <=> 1-Phosphatidyl-1D-myo-inositol 4-phosphate + Orthophosphate (R04404, EC 3.1.3.36). Catalysed by inositol polyphosphate 5-phosphatase INPP5B/F: Ocrl (26525993); inositol polyphosphate 5-phosphatase INPP5E: INPP5E (26526949); synaptojanin: Synj (26526815).
* 1-Phosphatidyl-1D-myo-inositol 3,4-bisphosphate <=> 1-Phosphatidyl-1D-myo-inositol 3-phosphate. 1-Phosphatidyl-1D-myo-inositol 3,4-bisphosphate + H2O <=> 1-Phosphatidyl-1D-myo-inositol 3-phosphate + Orthophosphate (R07299, EC 3.1.3.66). Catalysed by inositol polyphosphate-4-phosphatase: 6550101.
* (GlcN)1 (Ino(acyl)-P)1 (Man)3 (EtN)1 (P)1 <=> (GlcN)1 (Ino(acyl)-P)1 (Man)4 (EtN)1 (P)1. Dolichyl phosphate D-mannose + G00149 <=> Dolichyl phosphate + G00140 (R07129, EC 2.4.1.-). Catalysed by GPI mannosyltransferase 4: PIG-Z (6548228).
* (GlcN)1 (Ino(acyl)-P)1 (Man)4 (EtN)1 (P)1 <=> (GlcN)1 (Ino(acyl)-P)1 (Man)4 (EtN)2 (P)2. Phosphatidylethanolamine + G00140 <=> 1,2-Diacyl-sn-glycerol + G00141 (R05923, EC 2.7.-.-). Catalysed by GPI ethanolamine phosphate transferase 2/3 subunit F: PIG-F; GPI ethanolamine phosphate transferase 3 subunit O: PIG-O.
* (GlcN)1 (Ino(acyl)-P)1 (Man)4 (EtN)2 (P)2 <=> (GlcN)1 (Ino(acyl)-P)1 (Man)4 (EtN)3 (P)3. Phosphatidylethanolamine + G00141 <=> 1,2-Diacyl-sn-glycerol + G00151 (R05924, EC 2.7.-.-). Catalysed by GPI ethanolamine phosphate transferase 2/3 subunit F: PIG-F; ethanolamine phosphate transferase 2 subunit G: PIG-G.
* 2-Polyprenyl-6-methoxyphenol <=> 2-Polyprenyl-6-methoxy-1,4-benzoquinone. 2-Polyprenyl-6-methoxyphenol + Oxygen <=> 2-Polyprenyl-6-methoxy-1,4-benzoquinone + H2O (R08773, EC 1.14.13.-). Catalysed by 4-hydroxy-3-polyprenylbenzoate 5-hydroxylase / 2-methoxy-6-polyprenylphenol 4-hydroxylase: Coq6.
* 2-Polyprenyl-6-methoxy-1,4-benzoquinone <=> 2-Polyprenyl-3-methyl-6-methoxy-1,4-benzoquinone. 2-Polyprenyl-6-methoxy-1,4-benzoquinone + S-Adenosyl-L-methionine <=> 2-Polyprenyl-3-methyl-6-methoxy-1,4-benzoquinone + S-Adenosyl-L-homocysteine (R08774). Catalysed by 2-methoxy-6-polyprenyl-1,4-benzoquinol methylase: Coq5.
* 2-Polyprenyl-3-methyl-6-methoxy-1,4-benzoquinone <=> 2-Polyprenyl-3-methyl-5-hydroxy-6-methoxy-1,4-benzoquinone. 2-Polyprenyl-3-methyl-6-methoxy-1,4-benzoquinone + Reduced acceptor + Oxygen <=> 2-Polyprenyl-3-methyl-5-hydroxy-6-methoxy-1,4-benzoquinone + Acceptor + H2O (R08775, EC 1.14.13.-). Catalysed by 3-demethoxyubiquinol 3-hydroxylase: Coq7.
* L-Homocysteine <=> L-Methionine. S-Methyl-L-methionine + L-Homocysteine <=> 2 L-Methionine (R11063, EC 2.1.1.10). Catalysed by homocysteine S-methyltransferase: 6549323, 6549347.
* Sucrose <=> D-Glucose + D-Fructose. Sucrose + H2O <=> D-Fructose + D-Glucose (R00801, EC 3.2.1.20). Catalysed by alpha-glucosidase: 6540944, 6542318, 6542704, 6542707, 6542712, 6542856, 6543262.
* alpha,alpha-Trehalose <=> D-Glucose. alpha,alpha-Trehalose + H2O <=> 2 D-Glucose (R00010, EC 3.2.1.28). Catalysed by alpha,alpha-trehalase: 6547814, 6548677.
* UDP-glucose <=> alpha,alpha'-Trehalose 6-phosphate. UDP-glucose + alpha-D-Glucose 6-phosphate <=> UDP + alpha,alpha'-Trehalose 6-phosphate (R02737, EC 2.4.1.15). Catalysed by trehalose 6-phosphate synthase/phosphatase: Tps1 (6541991).
* alpha,alpha'-Trehalose 6-phosphate <=> alpha,alpha-Trehalose. alpha,alpha'-Trehalose 6-phosphate + H2O <=> alpha,alpha-Trehalose + Orthophosphate (R02778, EC 3.1.3.12). Catalysed by trehalose 6-phosphate phosphatase: 6542279, 6543267; trehalose 6-phosphate synthase/phosphatase: Tps1.
* UDP-glucuronate <=> D-Glucuronate. UDP-glucuronate + H2O <=> UDP + D-Glucuronate (R08615, EC 2.4.1.17). Catalysed by glucuronosyltransferase: Ugt36A1, Ugt307A1, Ugt316A1, Ugt317A1, 6547627, Ugt49B1, Ugt49C1, Ugt37C2, Ugt36D1, Ugt36F1, Ugt36E1, Ugt301D1, Ugt303A1, Ugt304A1, Ugt35A1, Ugt302K1, Ugt35C1, Ugt49B2, 6553711, Ugt35D1.
* D-Glucuronolactone <=> D-Glucarate. D-Glucuronolactone + NAD+ + 2 H2O <=> D-Glucarate + NADH + H+ (R02957, EC 1.2.1.3). Catalysed by aldehyde dehydrogenase (NAD+): Aldh, 6555046; aldehyde dehydrogenase family 7 member A1: Aldh7A1.
* L-Arabitol <=> L-Arabinose. L-Arabitol + NAD+ <=> L-Arabinose + NADH + H+ (R01758, EC 1.1.1.21). Catalysed by aldehyde reductase: ARY (26526251), 6543344, Akr1B (6544726), 6544727, 6546411, 6546412.
* L-Arabitol <=> L-Arabinose. L-Arabitol + NADP+ <=> L-Arabinose + NADPH + H+ (R01759, EC 1.1.1.21). Catalysed by aldehyde reductase: ARY, 6543344, Akr1B, 6544727, 6546411, 6546412.
* (GlcNAc)3 (Man)3 (Asn)1 <=> (GlcNAc)3 (LFuc)1 (Man)3 (Asn)1. GDP-L-fucose + G00014 <=> GDP + G10770 (R09319, EC 2.4.1.68). Catalysed by glycoprotein 6-alpha-L-fucosyltransferase: FucT6.
* (Gal)1 (GlcNAc)3 (LFuc)1 (Man)3 (Asn)1 <=> (Gal)1 (GlcNAc)2 (LFuc)1 (Man)3 (Asn)1. G13057 + H2O <=> N-Acetyl-D-glucosamine + G13058 (R09323, EC 3.2.1.52). Catalysed by hexosaminidase: 6551957.
* (Gal)1 (GlcNAc)2 (LFuc)1 (Man)3 (Asn)1 <=> (Gal)1 (GlcNAc)2 (LFuc)2 (Man)3 (Asn)1. GDP-L-fucose + G13058 <=> GDP + G13059 (R09324, EC 2.4.1.-). Catalysed by alpha-1,3-fucosyltransferase: 6549979.
* (GlcNAc)3 (LFuc)1 (Man)3 (Asn)1 <=> (GlcNAc)3 (LFuc)2 (Man)3. GDP-L-fucose + G10770 <=> GDP + G05477 (R11318, EC 2.4.1.214). Catalysed by glycoprotein 3-alpha-L-fucosyltransferase: FucTA (6544519).
* (GlcNAc)3 (LFuc)2 (Man)3 <=> (GlcNAc)2 (LFuc)2 (Man)3 (Asn)1. G05477 + H2O <=> G10920 + N-Acetyl-D-glucosamine (R11317, EC 3.2.1.52). Catalysed by beta-hexosaminidase Fdl: 6546585.
* (GlcNAc)4 (Man)3 (Xyl)1 (Asn)1 <=> (GlcNAc)4 (LFuc)1 (Man)3 (Xyl)1 (Asn)1. GDP-L-fucose + G00179 <=> GDP + G13056 (R09318, EC 2.4.1.214). Catalysed by glycoprotein 3-alpha-L-fucosyltransferase: FucTA.
* Indole-3-acetaldehyde <=> Indole-3-acetate. Indole-3-acetaldehyde + NAD+ + H2O <=> Indole-3-acetate + NADH + H+ (R02678, EC 1.2.1.3). Catalysed by aldehyde dehydrogenase (NAD+): Aldh, 6555046; aldehyde dehydrogenase family 7 member A1: Aldh7A1.
* 3,4-Dihydroxy-L-phenylalanine <=> 3,4-Dihydroxyphenylacetaldehyde. 3,4-Dihydroxy-L-phenylalanine + Oxygen + H2O <=> 3,4-Dihydroxyphenylacetaldehyde + CO2 + Ammonia + Hydrogen peroxide (R11916, EC 4.1.1.107). Catalysed by 3,4-dihydroxyphenylacetaldehyde synthase: amd (6549501).
* Formylanthranilate <=> Anthranilate. Formylanthranilate + H2O <=> Formate + Anthranilate (R00988, EC 3.5.1.9). Catalysed by arylformamidase: 6540930.
* L-Kynurenine <=> 4-(2-Aminophenyl)-2,4-dioxobutanoate. L-Kynurenine + 2-Oxoglutarate <=> 4-(2-Aminophenyl)-2,4-dioxobutanoate + L-Glutamate (R01956, EC 2.6.1.7). Catalysed by kynurenine---oxoglutarate transaminase / cysteine-S-conjugate beta-lyase / glutamine---phenylpyruvate transaminase: Kyat.
* 3-Hydroxyanthranilate <=> Cinnavalininate. 2 3-Hydroxyanthranilate + 4 Oxygen <=> Cinnavalininate + 2 Superoxide + 2 Hydrogen peroxide + 2 H+ (R02670, EC 1.11.1.6). Catalysed by catalase: 6543197, 6546065.
* Nicotinate D-ribonucleotide <=> Nicotinate. Nicotinate D-ribonucleotide + Diphosphate + ADP + Orthophosphate <=> Nicotinate + 5-Phospho-alpha-D-ribose 1-diphosphate + ATP + H2O + H+ (R01724, EC 6.3.4.21). Catalysed by nicotinate phosphoribosyltransferase: Naprt (6541892).
* Nicotinate D-ribonucleotide <=> Nicotinate D-ribonucleoside. Nicotinate D-ribonucleotide + H2O <=> Nicotinate D-ribonucleoside + Orthophosphate (R03346, EC 3.1.3.5). Catalysed by 5'-nucleotidase: 6547355, Nt5b; 5'-nucleotidase: 6548188, 6548189, veil.
* Nicotinate D-ribonucleoside <=> Nicotinate. Nicotinate D-ribonucleoside + Orthophosphate <=> Nicotinate + alpha-D-Ribose 1-phosphate + H+ (R02295, EC 2.4.2.1). Catalysed by purine-nucleoside phosphorylase: 6546500, 6547895.
* NAD+ <=> Nicotinamide. NAD+ + H2O <=> Nicotinamide + ADP-ribose (R00102, EC 3.2.2.6). Catalysed by NAD(+) hydrolase SARM1: Sarm (6543841).
* NAD+ <=> NADP+. ATP + NAD+ <=> ADP + NADP+ (R00104, EC 2.7.1.23). Catalysed by NAD+ kinase: Nadk2 (6541057), Nadk1b (6549184), Nadk1a (6549186).
* NAD+ <=> Nicotinamide. NAD+ + Histone N6-acetyl-L-lysine + H2O <=> Nicotinamide + Histone-L-lysine + O-Acetyl-ADP-ribose + H+ (R10633, EC 2.3.1.286). Catalysed by NAD-dependent protein deacetylase sirtuin 1: Sirt1 (6541429); NAD-dependent protein deacetylase sirtuin 2: Sirt2 (6553774); NAD-dependent protein deacetylase/lipoamidase sirtuin 4: Sirt4 (6550958); NAD-dependent protein deacetylase sirtuin 6: Sirt6 (6552052); NAD-dependent protein deacetylase sirtuin 7: Sirt7 (6555088).
* NAD+ <=> Nicotinamide. NAD+ + Protein N6-acetyl-L-lysine + H2O <=> Nicotinamide + Protein lysine + O-Acetyl-ADP-ribose + H+ (R10634, EC 2.3.1.286). Catalysed by NAD-dependent protein deacetylase sirtuin 1: Sirt1; NAD-dependent protein deacetylase sirtuin 2: Sirt2; NAD-dependent protein deacetylase/lipoamidase sirtuin 4: Sirt4; NAD-dependent protein deacetylase sirtuin 6: Sirt6; NAD-dependent protein deacetylase sirtuin 7: Sirt7.
* dGDP <=> dGTP. dGTP + Pyruvate <=> dGDP + Phosphoenolpyruvate (R01858, EC 2.7.1.40). Catalysed by pyruvate kinase: 6542387, 6543611, 6543989, 6552813, 6555198, 6555199.
* dGDP <=> dGMP. ATP + dGMP <=> ADP + dGDP (R02090, EC 2.7.4.8). Catalysed by guanylate kinase: 6543546.
* dCDP <=> dCMP. ATP + dCMP <=> ADP + dCDP (R01665, EC 2.7.4.14). Catalysed by UMP-CMP kinase: Dak1.
* Links Enzyme N6-(lipoyl)lysine + 4-Methyl-2-oxopentanoate and [Dihydrolipoyllysine-residue (2-methylpropanoyl)transferase] S-(3-methylbutanoyl)dihydrolipoyllysine. 4-Methyl-2-oxopentanoate + Enzyme N6-(lipoyl)lysine <=> [Dihydrolipoyllysine-residue (2-methylpropanoyl)transferase] S-(3-methylbutanoyl)dihydrolipoyllysine + CO2 (R01702, EC 1.2.4.4). Catalysed by 2-oxoisovalerate dehydrogenase E1 component subunit alpha: BckdhA; 2-oxoisovalerate dehydrogenase E1 component subunit beta: BckdhB.
* L-Arginine <=> N(omega)-Hydroxyarginine. L-Arginine + Oxygen + NADPH + H+ <=> N(omega)-Hydroxyarginine + NADP+ + H2O (R00558, EC 1.14.13.39). Catalysed by nitric-oxide synthase, brain: Nos (6542987).
* N(omega)-Hydroxyarginine <=> Nitric oxide. NADPH + 2 N(omega)-Hydroxyarginine + 2 Oxygen + H+ <=> NADP+ + 2 Nitric oxide + 2 L-Citrulline + 2 H2O (R00111, EC 1.14.13.39). Catalysed by nitric-oxide synthase, brain: Nos.
* 4-Aminobutanoate <=> Homocarnosine. Homocarnosine + H2O <=> 4-Aminobutanoate + L-Histidine (R01992, EC 3.4.13.18). Catalysed by cytosolic nonspecific dipeptidase: Cndp2, 6542112.
* D-Arginine <=> 5-Guanidino-2-oxopentanoate. D-Arginine + H2O + Oxygen <=> 5-Guanidino-2-oxopentanoate + Ammonia + Hydrogen peroxide (R02923, EC 1.4.3.3). Catalysed by D-amino-acid oxidase: Daao2.
* L-Citrulline <=> L-Arginine. 2 L-Arginine + 4 Oxygen + 3 NADPH + 3 H+ <=> 2 Nitric oxide + 2 L-Citrulline + 3 NADP+ + 4 H2O (R00557, EC 1.14.13.39). Catalysed by nitric-oxide synthase, brain: Nos.
* Pyridoxal phosphate <=> Pyridoxamine phosphate. Pyridoxamine phosphate + H2O + Oxygen <=> Pyridoxal phosphate + Ammonia + Hydrogen peroxide (R00277, EC 1.4.3.5). Catalysed by pyridoxamine 5'-phosphate oxidase: sgll, 6553232.
* Pyridoxamine phosphate <=> Pyridoxamine. ATP + Pyridoxamine <=> ADP + Pyridoxamine phosphate (R02493, EC 2.7.1.35). Catalysed by pyridoxine kinase: 6545586.
* Pyridoxamine phosphate <=> Pyridoxamine. Pyridoxamine + Orthophosphate <=> Pyridoxamine phosphate + H2O (R02494, EC 3.1.3.74). Catalysed by pyridoxal phosphate phosphatase PHOSPHO2: 6550417, 6550439.
* D-Glucono-1,5-lactone <=> D-Glucose. D-Glucose + Quinone <=> D-Glucono-1,5-lactone + Hydroquinone (R00305, EC 1.1.5.9). Catalysed by glucose 1-dehydrogenase (FAD, quinone): 6550630, Gld (6552663).
* Tryptamine <=> Indole-3-acetaldehyde. Tryptamine + H2O + Oxygen <=> Indole-3-acetaldehyde + Ammonia + Hydrogen peroxide (R02173, EC 1.4.3.4). Catalysed by monoamine oxidase: shps.
* Androstenedione <=> 5alpha-Androstane-3,17-dione. 5alpha-Androstane-3,17-dione + NADP+ <=> Androstenedione + NADPH + H+ (R10242, EC 1.3.1.22). Catalysed by 3-oxo-5-alpha-steroid 4-dehydrogenase 3 / polyprenol reductase: 6543492.
* Androsterone <=> Androsterone glucuronide. Androsterone + UDP-glucuronate <=> Androsterone glucuronide + UDP (R02478, EC 2.4.1.17). Catalysed by glucuronosyltransferase: Ugt36A1, Ugt307A1, Ugt316A1, Ugt317A1, 6547627, Ugt49B1, Ugt49C1, Ugt37C2, Ugt36D1, Ugt36F1, Ugt36E1, Ugt301D1, Ugt303A1, Ugt304A1, Ugt35A1, Ugt302K1, Ugt35C1, Ugt49B2, 6553711, Ugt35D1.
* Estrone <=> Estrone 3-sulfate. 3'-Phosphoadenylyl sulfate + Estrone <=> Adenosine 3',5'-bisphosphate + Estrone 3-sulfate (R02350, EC 2.8.2.4). Catalysed by estrone sulfotransferase: St2 (6552414).
* Estrone <=> Estradiol-17beta. Estradiol-17beta + NAD+ <=> Estrone + NADH + H+ (R02352, EC 1.1.1.62). Catalysed by 17beta-estradiol 17-dehydrogenase / very-long-chain 3-oxoacyl-CoA reductase: 113564336, 6549315, 6549566, spidey (6551636); 17beta-estradiol 17-dehydrogenase / 3alpha(17beta)-hydroxysteroid dehydrogenase (NAD+) / 3-oxoacyl-[acyl-carrier protein] reductase alpha subunit: 6550324.
* Testosterone <=> Androstenediol. Testosterone + H+ + NADH <=> Androstenediol + NAD+ (R02499, EC 1.1.1.145, 5.3.3.1). Catalysed by 3beta-hydroxy-Delta5-steroid dehydrogenase / steroid Delta-isomerase: 6543694.
* Estriol <=> 16alpha-Hydroxyestrone. Estriol + NAD+ <=> 16alpha-Hydroxyestrone + NADH + H+ (R04681, EC 1.1.1.62). Catalysed by 17beta-estradiol 17-dehydrogenase / very-long-chain 3-oxoacyl-CoA reductase: 113564336, 6549315, 6549566, spidey; 17beta-estradiol 17-dehydrogenase / 3alpha(17beta)-hydroxysteroid dehydrogenase (NAD+) / 3-oxoacyl-[acyl-carrier protein] reductase alpha subunit: 6550324.
* Estriol <=> 16alpha-Hydroxyestrone. Estriol + NADP+ <=> 16alpha-Hydroxyestrone + NADPH + H+ (R04682, EC 1.1.1.62). Catalysed by 17beta-estradiol 17-dehydrogenase / very-long-chain 3-oxoacyl-CoA reductase: 113564336, 6549315, 6549566, spidey; 17beta-estradiol 17-dehydrogenase / 3alpha(17beta)-hydroxysteroid dehydrogenase (NAD+) / 3-oxoacyl-[acyl-carrier protein] reductase alpha subunit: 6550324.
* Estrone <=> Estradiol-17beta. Estradiol-17beta + NADP+ <=> Estrone + NADPH + H+ (R02353, EC 1.1.1.62). Catalysed by 17beta-estradiol 17-dehydrogenase / very-long-chain 3-oxoacyl-CoA reductase: 113564336, 6549315, 6549566, spidey; 17beta-estradiol 17-dehydrogenase / 3alpha(17beta)-hydroxysteroid dehydrogenase (NAD+) / 3-oxoacyl-[acyl-carrier protein] reductase alpha subunit: 6550324.
* Thymidine <=> dTMP. ATP + Thymidine <=> ADP + dTMP (R01567, EC 2.7.1.145). Catalysed by deoxynucleoside kinase: 6554072.
* Thymidine <=> dTMP. dTMP + H2O <=> Thymidine + Orthophosphate (R01569, EC 3.1.3.5, 3.1.3.89). Catalysed by 5'-nucleotidase: 6547355, Nt5b; 5'-deoxynucleotidase: 6540845; 5'-nucleotidase: 6548188, 6548189, veil.
* Biotin <=> Biotinyl-5'-AMP. ATP + Biotin <=> Diphosphate + Biotinyl-5'-AMP (R01074, EC 6.3.4.10, 6.3.4.11, 6.3.4.15, 6.3.4.9). Catalysed by biotin---protein ligase: Hcs (6552203).
* Biotinyl-5'-AMP <=> Holo-[carboxylase]. Biotinyl-5'-AMP + Apo-[carboxylase] <=> AMP + Holo-[carboxylase] (R05145, EC 6.3.4.10, 6.3.4.11, 6.3.4.15, 6.3.4.9). Catalysed by biotin---protein ligase: Hcs.
* HCO3- <=> CO2. HCO3- + H+ <=> CO2 + H2O (R10092, EC 4.2.1.1). Catalysed by carbonic anhydrase: CAH16 (26526382), CAH6 (26526583), CAH1 (6540939), CAH2 (6544474), CAH13 (6547346), CAH15 (6547823), CAH3 (6549721), CAH7 (6551952), CAH4 (6554421), CAH5 (6554851), CAH9 (6554907), CAH8 (6555193); carbonic anhydrase: CAHbeta (6552432).
* Starch <=> Dextrin. Starch <=> Dextrin + Maltose (R02112, EC 3.2.1.1). Catalysed by alpha-amylase: 6548270, 6548272, 6548314.
* Maltodextrin <=> Maltose. Maltodextrin + H2O <=> Maltose (R11262, EC 3.2.1.1). Catalysed by alpha-amylase: 6548270, 6548272, 6548314.
* Maltose <=> D-Glucose. Maltose + H2O <=> 2 D-Glucose (R00028, EC 3.2.1.20). Catalysed by alpha-glucosidase: 6540944, 6542318, 6542704, 6542707, 6542712, 6542856, 6543262.
* S-Adenosyl-L-homocysteine <=> S-Adenosyl-L-methionine. S-Adenosyl-L-methionine + Glycine <=> S-Adenosyl-L-homocysteine + Sarcosine (R00367, EC 2.1.1.20). Catalysed by glycine N-methyltransferase: 6553637.
* 6-Pyruvoyltetrahydropterin <=> 6-Lactoyl-5,6,7,8-tetrahydropterin. 6-Lactoyl-5,6,7,8-tetrahydropterin + NADP+ <=> 6-Pyruvoyltetrahydropterin + NADPH + H+ (R04285, EC 1.1.1.21). Catalysed by aldehyde reductase: ARY, 6543344, Akr1B, 6544727, 6546411, 6546412.
* 6-Lactoyl-5,6,7,8-tetrahydropterin <=> Tetrahydrobiopterin. Tetrahydrobiopterin + NADP+ <=> 6-Lactoyl-5,6,7,8-tetrahydropterin + NADPH + H+ (R01813, EC 1.1.1.153). Catalysed by sepiapterin reductase: 6549698, Sptr.
* Tetrahydrobiopterin <=> Dihydrobiopterin. Dihydrobiopterin + NADH + H+ <=> Tetrahydrobiopterin + NAD+ (R01793, EC 1.5.1.34). Catalysed by dihydropteridine reductase: Dhpr (6545052).
* 7,8-Dihydrobiopterin <=> Sepiapterin. 7,8-Dihydrobiopterin + NADP+ <=> Sepiapterin + NADPH + H+ (R02975, EC 1.1.1.153). Catalysed by sepiapterin reductase: 6549698, Sptr.
* Tetrahydrobiopterin <=> Dihydrobiopterin. Dihydrobiopterin + NADPH + H+ <=> Tetrahydrobiopterin + NADP+ (R01794, EC 1.5.1.34). Catalysed by dihydropteridine reductase: Dhpr.
* Tetrahydrobiopterin <=> 4a-Hydroxytetrahydrobiopterin. L-Phenylalanine + Tetrahydrobiopterin + Oxygen <=> L-Tyrosine + 4a-Hydroxytetrahydrobiopterin (R07211, EC 1.14.16.1). Catalysed by phenylalanine-4-hydroxylase: 6543832.
* 4a-Hydroxytetrahydrobiopterin <=> Dihydrobiopterin. 4a-Hydroxytetrahydrobiopterin <=> Dihydrobiopterin + H2O (R04734, EC 4.2.1.96). Catalysed by 4a-hydroxytetrahydrobiopterin dehydratase: Pcd (6554591).
* Tetrahydrobiopterin <=> 4a-Hydroxytetrahydrobiopterin. L-Tyrosine + Tetrahydrobiopterin + Oxygen <=> 3,4-Dihydroxy-L-phenylalanine + 4a-Hydroxytetrahydrobiopterin (R07212, EC 1.14.16.2). Catalysed by tyrosine 3-monooxygenase: ple.
* Tetrahydrobiopterin <=> 4a-Hydroxytetrahydrobiopterin. L-Tryptophan + Tetrahydrobiopterin + Oxygen <=> 5-Hydroxy-L-tryptophan + 4a-Hydroxytetrahydrobiopterin (R07213, EC 1.14.16.4). Catalysed by tryptophan 5-monooxygenase: Trhn.
* Tetrahydrobiopterin <=> 6-(1'-Hydroxy-2'-oxopropyl)-tetrahydropterin. Tetrahydrobiopterin + NADP+ <=> 6-(1'-Hydroxy-2'-oxopropyl)-tetrahydropterin + NADPH + H+ (R11764, EC 1.1.1.21). Catalysed by aldehyde reductase: ARY, 6543344, Akr1B, 6544727, 6546411, 6546412.
* 6-(1'-Hydroxy-2'-oxopropyl)-tetrahydropterin <=> 6-Pyruvoyltetrahydropterin. 6-(1'-Hydroxy-2'-oxopropyl)-tetrahydropterin + NADP+ <=> 6-Pyruvoyltetrahydropterin + NADPH + H+ (R11763, EC 1.1.1.153). Catalysed by sepiapterin reductase: 6549698, Sptr.
* Tetrahydrobiopterin <=> 7,8-Dihydrobiopterin. Tetrahydrobiopterin + NADP+ <=> 7,8-Dihydrobiopterin + NADPH + H+ (R11765, EC 1.5.1.3). Catalysed by dihydrofolate reductase: Dhfr.
* Tyramine <=> 4-Hydroxyphenylacetaldehyde. Tyramine + H2O + Oxygen <=> 4-Hydroxyphenylacetaldehyde + Ammonia + Hydrogen peroxide (R02382, EC 1.4.3.4). Catalysed by monoamine oxidase: shps.
* Very-long-chain acyl-CoA <=> Very-long-chain trans-2,3-dehydroacyl-CoA. Very-long-chain acyl-CoA + NADP+ <=> Very-long-chain trans-2,3-dehydroacyl-CoA + NADPH + H+ (R10828, EC 1.3.1.93). Catalysed by very-long-chain enoyl-CoA reductase: Sc2 (6546239).
* Sphinganine <=> Sphinganine 1-phosphate. ATP + Sphinganine <=> ADP + Sphinganine 1-phosphate (R02976, EC 2.7.1.91). Catalysed by sphingosine kinase: Sk2, Sk1.
* Sphinganine 1-phosphate <=> Ethanolamine phosphate. Sphinganine 1-phosphate <=> Ethanolamine phosphate + Hexadecanal (R02464, EC 4.1.2.27). Catalysed by sphinganine-1-phosphate aldolase: Sply.
* Ethanolamine phosphate <=> Acetaldehyde. Ethanolamine phosphate + H2O <=> Acetaldehyde + Ammonia + Orthophosphate (R00748, EC 4.2.3.2). Catalysed by ethanolamine-phosphate phospho-lyase: 6545612.
* Sphinganine <=> Dihydroceramide. Dihydroceramide + H2O <=> Fatty acid + Sphinganine (R06518, EC 3.5.1.23). Catalysed by neutral ceramidase: CDase.
* Sphinganine <=> Sphinganine 1-phosphate. Sphinganine 1-phosphate + H2O <=> Sphinganine + Orthophosphate (R06520, EC 3.1.3.4). Catalysed by phospholipid phosphatase: 6540678, 6540717, 6544140, 6544141, 6544142, 6544195, 6544196.
* Phytosphingosine <=> Phytoceramide. Phytoceramide + H2O <=> Fatty acid + Phytosphingosine (R06528, EC 3.5.1.23). Catalysed by neutral ceramidase: CDase.
* N-Acylsphingosine <=> Ceramide 1-phosphate. ATP + N-Acylsphingosine <=> ADP + Ceramide 1-phosphate (R01495, EC 2.7.1.138). Catalysed by ceramide kinase: 6552394.
* N-Acylsphingosine <=> Sphingosine. Acyl-CoA + Sphingosine <=> CoA + N-Acylsphingosine (R01496, EC 2.3.1.291). Catalysed by sphingoid base N-palmitoyltransferase: 6551335.
* Sphingosine <=> Psychosine. UDP-alpha-D-galactose + Sphingosine <=> UDP + Psychosine (R01928, EC 2.4.1.47). Catalysed by ceramide galactosyltransferase: Ugt50B3.
* Sphingosine <=> Sphingosine 1-phosphate. Sphingosine 1-phosphate + H2O <=> Sphingosine + Orthophosphate (R06521, EC 3.1.3.4). Catalysed by phospholipid phosphatase: 6540678, 6540717, 6544140, 6544141, 6544142, 6544195, 6544196.
* N-Acylsphingosine <=> Glucosylceramide. Glucosylceramide + H2O <=> D-Glucose + N-Acylsphingosine (R01498, EC 3.2.1.45). Catalysed by glucosylceramidase: 6554168, 6554170; non-lysosomal glucosylceramidase: 6543410.
* N-Acylsphingosine <=> Sphingomyelin. Sphingomyelin + H2O <=> N-Acylsphingosine + Choline phosphate (R02541, EC 3.1.4.12). Catalysed by sphingomyelin phosphodiesterase: 6548292; sphingomyelin phosphodiesterase 2: nSMase (26526422); sphingomyelin phosphodiesterase 4: 6553984.
* N-Acylsphingosine <=> Ceramide 1-phosphate. Ceramide 1-phosphate + H2O <=> N-Acylsphingosine + Orthophosphate (R06522, EC 3.1.3.4). Catalysed by phospholipid phosphatase: 6540678, 6540717, 6544140, 6544141, 6544142, 6544195, 6544196.
* S-(Hydroxymethyl)glutathione <=> S-Formylglutathione. S-(Hydroxymethyl)glutathione + NAD+ <=> S-Formylglutathione + NADH + H+ (R06983, EC 1.1.1.284). Catalysed by S-(hydroxymethyl)glutathione dehydrogenase / alcohol dehydrogenase: Fdh.
* S-Formylglutathione <=> Formate. S-Formylglutathione + H2O <=> Formate + Glutathione (R00527, EC 3.1.2.12). Catalysed by S-formylglutathione hydrolase: 6554000.
* (GlcNAc)2 (Man)5 (Asn)1 <=> (GlcNAc)3 (Man)5 (Asn)1. UDP-N-acetyl-D-glucosamine + G00012 <=> UDP + G00013 (R05983, EC 2.4.1.101). Catalysed by alpha-1,3-mannosyl-glycoprotein beta-1,2-N-acetylglucosaminyltransferase: 6547472.
* Molybdoenzyme molybdenum cofactor <=> Thio-molybdenum cofactor. Molybdoenzyme molybdenum cofactor + L-Cysteine + Reduced acceptor + H+ <=> Thio-molybdenum cofactor + L-Alanine + H2O + Acceptor (R11583, EC 2.8.1.9). Catalysed by molybdenum cofactor sulfurtransferase: mal (6549751).
* Dopamine <=> 3,4-Dihydroxyphenylacetaldehyde. Dopamine + H2O + Oxygen <=> 3,4-Dihydroxyphenylacetaldehyde + Ammonia + Hydrogen peroxide (R04300, EC 1.4.3.4). Catalysed by monoamine oxidase: shps.
* 3-Methoxytyramine <=> 3-Methoxy-4-hydroxyphenylacetaldehyde. 3-Methoxytyramine + H2O + Oxygen <=> 3-Methoxy-4-hydroxyphenylacetaldehyde + Hydrogen peroxide + Ammonia (R04890, EC 1.4.3.4). Catalysed by monoamine oxidase: shps.
* gamma-L-Glutamyl-L-cysteine <=> 5-Oxoproline + L-Cysteine (R02743, EC 4.3.2.9). Catalysed by gamma-glutamylcyclotransferase: 6546302, 6546438.
* 5-Oxoproline <=> L-Glutamate. ATP + 5-Oxoproline + 2 H2O <=> ADP + Orthophosphate + L-Glutamate (R00251, EC 3.5.2.9). Catalysed by 5-oxoprolinase (ATP-hydrolysing): 6546700.
* Propanoate <=> Propanoyl-CoA. ATP + Propanoate + CoA <=> AMP + Diphosphate + Propanoyl-CoA (R00925, EC 6.2.1.1, 6.2.1.17). Catalysed by acetyl-CoA synthetase: AcCoAS; propionyl-CoA synthetase: 6554830.
* D-Tagatose 6-phosphate <=> D-Tagatose 1,6-bisphosphate. D-Tagatose 6-phosphate + ATP <=> D-Tagatose 1,6-bisphosphate + ADP (R03236, EC 2.7.1.11). Catalysed by 6-phosphofructokinase 1: Pfk.
* D-Tagatose 6-phosphate <=> D-Tagatose 1,6-bisphosphate. CTP + D-Tagatose 6-phosphate <=> CDP + D-Tagatose 1,6-bisphosphate (R03237, EC 2.7.1.11). Catalysed by 6-phosphofructokinase 1: Pfk.
* D-Tagatose 6-phosphate <=> D-Tagatose 1,6-bisphosphate. UTP + D-Tagatose 6-phosphate <=> UDP + D-Tagatose 1,6-bisphosphate (R03238, EC 2.7.1.11). Catalysed by 6-phosphofructokinase 1: Pfk.
* D-Tagatose 6-phosphate <=> D-Tagatose 1,6-bisphosphate. ITP + D-Tagatose 6-phosphate <=> IDP + D-Tagatose 1,6-bisphosphate (R03239, EC 2.7.1.11). Catalysed by 6-phosphofructokinase 1: Pfk.
* D-myo-Inositol 1,4,5-trisphosphate <=> 1D-myo-Inositol 1,4-bisphosphate. D-myo-Inositol 1,4,5-trisphosphate + H2O <=> 1D-myo-Inositol 1,4-bisphosphate + Orthophosphate (R03394, EC 3.1.3.56). Catalysed by inositol polyphosphate 5-phosphatase INPP5A: 5PtaseI; inositol polyphosphate 5-phosphatase INPP5J/K: 26526212.
* 1D-myo-Inositol 1,4-bisphosphate <=> myo-Inositol 4-phosphate. 1D-myo-Inositol 1,4-bisphosphate + H2O <=> myo-Inositol 4-phosphate + Orthophosphate (R03393, EC 3.1.3.57). Catalysed by inositol polyphosphate 1-phosphatase: Ipp.
* myo-Inositol 4-phosphate <=> myo-Inositol. myo-Inositol 4-phosphate + H2O <=> myo-Inositol + Orthophosphate (R01186, EC 3.1.3.25). Catalysed by myo-inositol-1(or 4)-monophosphatase: 26526842, 6544409, 6544410, 6544411, 6546275, 6546276.
* D-myo-Inositol 1,4,5-trisphosphate <=> 1D-myo-Inositol 1,3,4,5-tetrakisphosphate. 1D-myo-Inositol 1,3,4,5-tetrakisphosphate + H2O <=> D-myo-Inositol 1,4,5-trisphosphate + Orthophosphate (R03434, EC 3.1.3.62). Catalysed by multiple inositol-polyphosphate phosphatase / 2,3-bisphosphoglycerate 3-phosphatase: Mipp1, Mipp2.
* D-myo-Inositol 1,4,5-trisphosphate <=> 1D-myo-Inositol 1,4,5,6-tetrakisphosphate. ATP + D-myo-Inositol 1,4,5-trisphosphate <=> ADP + 1D-myo-Inositol 1,4,5,6-tetrakisphosphate (R05800, EC 2.7.1.151). Catalysed by inositol-polyphosphate multikinase: Ipk2.
* 1D-myo-Inositol 1,4,5,6-tetrakisphosphate <=> 1D-myo-Inositol 1,3,4,5,6-pentakisphosphate. ATP + 1D-myo-Inositol 1,4,5,6-tetrakisphosphate <=> ADP + 1D-myo-Inositol 1,3,4,5,6-pentakisphosphate (R05801, EC 2.7.1.151). Catalysed by inositol-polyphosphate multikinase: Ipk2.
* 4-Aminobutyraldehyde <=> 4-Aminobutanoate. 4-Aminobutyraldehyde + NADP+ + H2O <=> 4-Aminobutanoate + NADPH + H+ (R01986, EC 1.2.1.3). Catalysed by aldehyde dehydrogenase (NAD+): Aldh, 6555046; aldehyde dehydrogenase family 7 member A1: Aldh7A1.
* 4-Aminobutyraldehyde <=> 4-Aminobutanoate. 4-Aminobutyraldehyde + NAD+ + H2O <=> 4-Aminobutanoate + NADH + H+ (R02549, EC 1.2.1.3). Catalysed by aldehyde dehydrogenase (NAD+): Aldh, 6555046; aldehyde dehydrogenase family 7 member A1: Aldh7A1.
* Putrescine <=> N-Acetylputrescine. Acetyl-CoA + Putrescine <=> CoA + N-Acetylputrescine (R01154, EC 2.3.1.57). Catalysed by diamine N-acetyltransferase: 6553170.
* Spermidine <=> Spermine. S-Adenosylmethioninamine + Spermidine <=> 5'-Methylthioadenosine + Spermine (R02869, EC 2.5.1.22). Catalysed by spermine synthase: Sms (6545024).
* 5-Hydroxy-N-formylkynurenine <=> 5-Hydroxykynurenine. 5-Hydroxy-N-formylkynurenine + H2O <=> 5-Hydroxykynurenine + Formate (R04911, EC 3.5.1.9). Catalysed by arylformamidase: 6540930.
* L-Noradrenaline <=> 3,4-Dihydroxymandelaldehyde. L-Noradrenaline + H2O + Oxygen <=> 3,4-Dihydroxymandelaldehyde + Ammonia + Hydrogen peroxide (R02532, EC 1.4.3.4). Catalysed by monoamine oxidase: shps.
* 3,4-Dihydroxymandelaldehyde <=> L-Adrenaline. L-Adrenaline + H2O + Oxygen <=> 3,4-Dihydroxymandelaldehyde + Methylamine + Hydrogen peroxide (R02919, EC 1.4.3.4). Catalysed by monoamine oxidase: shps.
* L-Metanephrine <=> 3-Methoxy-4-hydroxyphenylglycolaldehyde. L-Metanephrine + H2O + Oxygen <=> 3-Methoxy-4-hydroxyphenylglycolaldehyde + Hydrogen peroxide + Methylamine (R04894, EC 1.4.3.4). Catalysed by monoamine oxidase: shps.
* 3,4-Dihydroxymandelaldehyde <=> 3,4-Dihydroxyphenylethyleneglycol. 3,4-Dihydroxyphenylethyleneglycol + NAD+ <=> 3,4-Dihydroxymandelaldehyde + NADH + H+ (R04880, EC 1.1.1.1). Catalysed by alcohol dehydrogenase: 6540581; S-(hydroxymethyl)glutathione dehydrogenase / alcohol dehydrogenase: Fdh.
* L-Normetanephrine <=> 3-Methoxy-4-hydroxyphenylglycolaldehyde. L-Normetanephrine + H2O + Oxygen <=> 3-Methoxy-4-hydroxyphenylglycolaldehyde + Ammonia + Hydrogen peroxide (R04893, EC 1.4.3.4). Catalysed by monoamine oxidase: shps.
* L-Glutamate 5-semialdehyde <=> L-Glutamate. L-Glutamate 5-semialdehyde + NAD+ + H2O <=> L-Glutamate + NADH + H+ (R00245, EC 1.2.1.88). Catalysed by 1-pyrroline-5-carboxylate dehydrogenase: P5CDh1, 6545533.
* 3'-Phosphoadenylyl sulfate <=> Adenylyl sulfate. 3'-Phosphoadenylyl sulfate + H2O <=> Adenylyl sulfate + Orthophosphate (R00508, EC 3.1.3.7). Catalysed by 3'(2'), 5'-bisphosphate nucleotidase: 6554472; Golgi-resident PAP phosphatase: 6551071.
* D-Galactose <=> Galactitol. D-Galactose + NADH + H+ <=> Galactitol + NAD+ (R01093, EC 1.1.1.21). Catalysed by aldehyde reductase: ARY, 6543344, Akr1B, 6544727, 6546411, 6546412.
